AGORA2 Escherichia coli FRIK1990: Arginine and proline metabolism
Organism: Escherichia coli FRIK1990
45 reactions and 73 genes.

reaction | equation | compartment | EC | gene rule | PMID
1-Pyrroline-4-hydroxy-2-carboxylate aminohydrolase (decyclizing) | 1-Pyrroline-4-hydroxy-2-carboxylate + H2O + H+ <-> 2,5-Dioxopentanoate + Ammonium | cytosol | 3.5.4.22 | ECFRIK1990_RS02430 | -
5-deoxyadenosine nuclosidase | 5-Deoxyadenosine + H2O -> 5-deoxyribose + Adenine | cytosol | - | - | -
Trans-aconitate methyltransferase | trans-Aconitate + S-Adenosyl-L-methionine -> E-3-carboxy-2-pentenedioate 6-methyl ester + S-Adenosyl-L-homocysteine | cytosol | 2.1.1.144 | WP_001286573.1 or ECFRIK1990_RS11025 | -
S-Adenosyl-L-methionine:[myelin-basic-protein]-arginine N-omega methyltransferase | S-Adenosyl-L-methionine + [Myeline basic protein] L-arginine <-> S-Adenosyl-L-homocysteine + H+ + [Myeline basic protein] N(omega)-methyl-L-arginine | cytosol | - | WP_000096047.1 | -
acetylornithine transaminase | N(2)-acetyl-L-ornithine + 2-Oxoglutarate <-> 2-acetamido-5-oxopentanoate + L-glutamate | cytosol | 2.6.1.11 | 1005478.3.4702_7.peg | -
glutamate 5-kinase | ATP + L-glutamate -> ADP + L-Glutamate 5-phosphate | cytosol | 2.7.2.11 | 1005478.3.242.peg | -
Glutamate-5-semialdehyde dehydrogenase, reversible | L-Glutamate 5-phosphate + H+ + NADPH <-> L-Glutamate 5-semialdehyde + NADP+ + phosphate | cytosol | 1.2.1.41 | ECFRIK1990_RS01300 | -
ornithine transacetylase | N(2)-acetyl-L-ornithine + L-glutamate <-> N-acetyl-L-glutamate(2-) + Ornithine | cytosol | 2.3.1.35 | 1005478.3.4701.peg | -
acetylglutamate kinase | N-acetyl-L-glutamate(2-) + ATP -> N-acetyl-L-gamma-glutamyl phosphate(3-) + ADP | cytosol | 2.7.2.8 | (WP_001295507.1 or ECFRIK1990_RS25880) or (ECFRIK1990_RS25880 or WP_001295507.1) | -
L-Arginine:glycine amidinotransferase | 4-Aminobutanoate + L-arginine <-> 4-Guanidinobutanoate + Ornithine | cytosol | - | ECFRIK1990_RS25820 or ECFRIK1990_RS17585 or ECFRIK1990_RS28325 or ECFRIK1990_RS04855 | -
4-Guanidinobutanoate amidinohydrolase | 4-Guanidinobutanoate + H2O <-> 4-Aminobutanoate + Urea | cytosol | - | ECFRIK1990_RS02020 or WP_001301830.1 | -
urease | H2O + 2 H+ + Urea -> CO2 + 2 Ammonium | cytosol | 3.5.1.5 | (ECFRIK1990_RS06890 and ECFRIK1990_RS06895 and ECFRIK1990_RS06885) or ((ECFRIK1990_RS06910 or WP_001021389.1) and (ECFRIK1990_RS06900 or WP_000966485.1) and (WP_001142971.1 or ECFRIK1990_RS06905) and ECFRIK1990_RS06880) | -
Adenosylmethionine Decarboxylase | S-Adenosyl-L-methionine + H+ -> S-Adenosylmethioninamine + CO2 | cytosol | 4.1.1.50 | ECFRIK1990_RS00520 | -
allophanate hydrolase | Allophanate + H2O + 3 H+ -> 2 CO2 + 2 Ammonium | cytosol | 3.5.1.54 | ECFRIK1990_RS03870 and ECFRIK1990_RS03875 | -
amidase | 4-Guanidinobutanamide + H2O -> 4-Guanidinobutanoate + Ammonium | cytosol | 3.5.1.4 | ECFRIK1990_RS01180 | -
amidase | H2O + 2-Phenylacetamide -> Ammonium + phenylacetate | cytosol | 3.5.1.4 | ECFRIK1990_RS01180 | -
amidase | Acetamide + H2O -> Acetate + Ammonium | cytosol | 3.5.1.4 | ECFRIK1990_RS01180 | -
amidase | Acrylamide + H2O -> acrylate + Ammonium | cytosol | 3.5.1.4 | ECFRIK1990_RS01180 | -
arginine decarboxylase | L-arginine + H+ -> agmatinium(2+) + CO2 | cytosol | 4.1.1.19 | ECFRIK1990_RS26805 or ECFRIK1990_RS20150 or (WP_001295380.1 or WP_000978640.1) | -
agmatinase | agmatinium(2+) + H2O -> Putrescine + Urea | cytosol | 3.5.3.11 | WP_000105566.1 or ECFRIK1990_RS20140 | -
Spermidine:putrescine 4-aminobutyltransferase | Putrescine + Spermidine <-> trimethylenediaminium + Homospermidine | cytosol | - | ECFRIK1990_RS25775 or WP_001301705.1 | -
Putrescine:putrescine 4-aminobutyltransferase (ammonia-forming) | 2 Putrescine <-> Homospermidine + Ammonium | cytosol | - | WP_001301705.1 or ECFRIK1990_RS25775 | -
Putrescine Transaminase | 2-Oxoglutarate + Putrescine -> 4-Aminobutanal + L-glutamate | cytosol | 2.6.1.29 | WP_072143029.1 or ECFRIK1990_RS20880 | -
Arginine racemase | L-arginine <-> D-arginine | cytosol | - | ECFRIK1990_RS25235 or ECFRIK1990_RS16695 | -
Arginine succinyltransferase | L-arginine + Succinyl-CoA -> CoA + H+ + N2-Succinyl-L-arginine | cytosol | 2.3.1.109 | WP_000989419.1 or ECFRIK1990_RS12755 | -
Succinylarginine dihydrolase | 2 H2O + 2 H+ + N2-Succinyl-L-arginine -> CO2 + 2 Ammonium + N2-Succinyl-L-ornithine | cytosol | 2.6.1.69 | ECFRIK1990_RS12745 or WP_000995025.1 | -
Succinylornithine transaminase | 2-Oxoglutarate + N2-Succinyl-L-ornithine -> L-glutamate + N2-Succinyl-L-glutamate 5-semialdehyde | cytosol | 2.6.1.81 | ECFRIK1990_RS12760 | -
Succinylglutamic semialdehyde dehydrogenase | H2O + NAD+ + N2-Succinyl-L-glutamate 5-semialdehyde -> 2 H+ + NADH + N2-Succinyl-L-glutamate | cytosol | 1.2.1.71 | ECFRIK1990_RS12750 | -
Succinylglutamate desuccinylase | H2O + N2-Succinyl-L-glutamate -> L-glutamate + Succinate | cytosol | 3.5.1.96 | (WP_000368529.1 or ECFRIK1990_RS12740) or (WP_000368529.1 or ECFRIK1990_RS12740) | -
Carbamate kinase | ATP + CO2 + Ammonium -> ADP + Carbamoyl phosphate + 2 H+ | cytosol | - | WP_000855395.1 or WP_000038002.1 or WP_000661633.1 or ECFRIK1990_RS03000 or ECFRIK1990_RS01930 | -
N-acetylornithine carbamoyltransferase | N(2)-acetyl-L-ornithine + Carbamoyl phosphate -> N-Acetyl-L-citrulline + phosphate | cytosol | 2.1.3.9 | WP_000087269.1 or ECFRIK1990_RS17590 or ECFRIK1990_RS20130 or WP_000098609.1 | -
Creatinine iminohydrolase | creatinine + H2O + H+ <-> N-Methylhydantoin + Ammonium | cytosol | - | WP_001176295.1 or ECFRIK1990_RS09840 | -
L-Erythro-4-Hydroxyglutamate:2-Oxoglutarate Aminotransferase | 2-Oxoglutarate + erythro-4-hydroxy-L-glutamate(1-) -> 4-hydroxy-2-oxoglutarate(2-) + L-glutamate | cytosol | 2.6.1.1 | ECFRIK1990_RS05630 | -
2-dehydro-3-deoxy-phosphogluconate aldolase | 4-hydroxy-2-oxoglutarate(2-) <-> glyoxylate + Pyruvate | cytosol | 4.1.2.14 | (ECFRIK1990_RS13325 and ECFRIK1990_RS13325) or ECFRIK1990_RS13325 | -
gamma-glutamyl-gamma aminobutyric acid dehydrogenase | gamma-glutamyl-gamma-butyraldehyde + H2O + NADP+ <-> gamma-glutamyl-gamma aminobutyric acid + 2 H+ + NADPH | cytosol | 1.2.1.- | ECFRIK1990_RS09990 or (ECFRIK1990_RS22610 or WP_000799956.1) | -
Gamma-glutamyl-gamma aminobutyric acid dehydrogenase, NAD | gamma-glutamyl-gamma-butyraldehyde + H2O + NAD+ <-> gamma-glutamyl-gamma aminobutyric acid + 2 H+ + NADH | cytosol | 1.2.1.- | ECFRIK1990_RS09990 or (WP_000799956.1 or ECFRIK1990_RS22610) | -
methylthioadenosine nucleosidase | 5-Methylthioadenosine + H2O -> 5-Methylthio-D-ribose + Adenine | cytosol | 3.2.2.16 | ECFRIK1990_RS00720 and ECFRIK1990_RS00720 | -
L-ProlineNADP+ 5-oxidoreductase | NADP+ + L-proline <-> 1-Pyrroline-5-carboxylate + 2 H+ + NADPH | cytosol | 1.5.1.2 | WP_001301911.1 or ECFRIK1990_RS02265 | -
L-ProlineNAD+ 5-Oxidoreductase | NAD+ + L-proline -> 1-Pyrroline-5-carboxylate + 2 H+ + NADH | cytosol | 1.5.1.2, 1.5.99.8 | WP_001301911.1 or ECFRIK1990_RS02265 | -
Proline Dehydrogenase | FAD + L-proline -> 1-Pyrroline-5-carboxylate + FADH2 + H+ | cytosol | 1.5.-.-, 1.5.99.8 | ECFRIK1990_RS06545 | -
Proline dehydrogenase (trans-4-Hydroxy-L-proline) | trans-4-hydroxy-L-proline + FAD <-> L-1-Pyrroline-3-hydroxy-5-carboxylate + FADH2 + H+ | cytosol | 1.5.99.8 | ECFRIK1990_RS06545 | -
Glutathionylspermidine amidase | Glutathionylspermidine + H2O -> Reduced glutathione + Spermidine | cytosol | 3.5.1.78 | ECFRIK1990_RS20450 | -
Glutathionylspermidine synthetase | ATP + Reduced glutathione + Spermidine -> ADP + Glutathionylspermidine + H+ + phosphate | cytosol | 6.3.1.8 | ECFRIK1990_RS20450 | -
Spermidine acetyltransferase | Acetyl-CoA + Spermidine -> N(1)-acetylspermidinium(2+) + CoA + H+ | cytosol | 2.3.1.57 | ECFRIK1990_RS11615 or WP_001138581.1 | -
Spermidine acetyltransferase (N8) | Acetyl-CoA + Spermidine -> CoA + H+ + N(8)-acetylspermidinium(2+) | cytosol | 2.3.1.57, 2.6.1.29 | WP_001138581.1 or ECFRIK1990_RS11615 | -